One subsystem of Path2Models BMID000000140427, a genome-scale metabolic model of Escherichia coli (strain K12 / W3110 / ATCC 27325 / DSM 5911): 21 reactions and 17 genes.
The model assigns no subsystems; reactions are grouped by the KEGG pathway of their KEGG reaction, so a group may be only a fragment of its pathway. Arrows are two-way because the pipeline did not curate directions.

- UDP + D-glucosyllipopolysaccharide ⇌ 1-acyl-sn-glycero-3-phosphoserine + UDP-D-glucose(2-) in the intracellular. UDPglucose:lipopolysaccharide glucosyltransferase (EC 2.4.1.-, 2.4.1.58), encoded by Y75_p3548. KEGG R01994.
- sedoheptulose 7-phosphate(2-) ⇌ D-glycero-beta-D-manno-heptose 7-phosphate in the intracellular. D-glycero-beta-D-manno-heptose-7-phosphate aldose-ketose-isomerase (EC 5.3.1.28), encoded by Y75_p0213. KEGG R05645.
- H(+) + D-glycero-beta-D-manno-heptose 1,7-bisphosphate + ADP ⇌ D-glycero-beta-D-manno-heptose 7-phosphate + ATP in the intracellular. ATP:D-glycero-beta-D-manno-heptose 7-phosphate 1-phosphotransferase (EC 2.7.1.167), encoded by Y75_p2978. KEGG R05646.
- D-glycero-beta-D-manno-heptose 1,7-bisphosphate + H2O ⇌ D-glycero-beta-D-manno-heptose 1-phosphate + phosphate in the intracellular. D-glycero-beta-D-manno-heptose 1,7-bisphosphate 7-phosphohydrolase (EC 3.1.3.82), encoded by Y75_p0197. KEGG R05647.
- H(+) + D-glycero-beta-D-manno-heptose 1-phosphate + ATP ⇌ diphosphate(3-) + ADP-D-glycero-D-manno-heptose(2-) in the intracellular. ATP:D-glycero-beta-D-manno-heptose 1-phosphate adenylyltransferase (EC 2.7.7.70), encoded by Y75_p2978. KEGG R05644.
- ADP-D-glycero-D-manno-heptose(2-) ⇌ ADP-L-glycero-beta-D-manno-heptose in the intracellular. ADP-D-glycero-D-manno-heptose 6-epimerase (EC 5.1.3.20), encoded by Y75_p3555. KEGG R05176.
- H(+) + diphosphate(3-) + CMP-3-deoxy-D-manno-octulosonate ⇌ CTP(3-) + 3-deoxy-D-manno-octulosonate in the intracellular. CTP:3-deoxy-D-manno-octulosonate cytidylyltransferase (EC 2.7.7.38), encoded by Y75_p0890. KEGG R03351.
- phosphate + 3-deoxy-D-manno-octulosonate ⇌ 8-phosphonato-3-deoxy-D-manno-oct-2-ulosonate(3-) + H2O in the intracellular. 3-Deoxy-D-manno-octulosonate-8-phosphate 8-phosphohydrolase (EC 3.1.3.45), encoded by Y75_p3118. KEGG R03350.
- D-arabinose 5-phosphate + H2O + phosphoenolpyruvate ⇌ 8-phosphonato-3-deoxy-D-manno-oct-2-ulosonate(3-) + phosphate in the intracellular. phosphoenolpyruvate:D-arabinose-5-phosphate C-(1-carboxyvinyl)transferase (phosphate-hydrolysing, 2-carboxy-2-oxoethyl-forming) (EC 2.5.1.55, 4.1.2.16), encoded by Y75_p1187. KEGG R03254.
- holo-[acyl-carrier protein] + Kdo2-lipid A(6-) ⇌ (KDO)2-(lauroyl)-lipid IVA + myristoyl-[acyl-carrier protein] in the intracellular. R05075 (EC 2.3.1.-), encoded by Y75_p1831. KEGG R05075.
- (KDO)2-(lauroyl)-lipid IVA + holo-[acyl-carrier protein] ⇌ a dodecanoyl-[acp] + (KDO)2-lipid IVA in the intracellular. R05146 (EC 2.3.1.-), encoded by Y75_p1024. KEGG R05146.
- H(+) + CMP + (KDO)2-lipid IVA ⇌ (KDO)-lipid IVA + CMP-3-deoxy-D-manno-octulosonate in the intracellular. CMP-3-deoxy-D-manno-oct-2-ulosonate:(KDO)-lipid IVA 3-deoxy-D-manno-oct-2-ulosonate transferase (EC 2.4.99.13), encoded by Y75_p3541. KEGG R05074, R06285.
- H(+) + (KDO)-lipid IVA + CMP ⇌ lipid IVA(4-) + CMP-3-deoxy-D-manno-octulosonate in the intracellular. CMP-3-deoxy-D-manno-oct-2-ulosonate:lipid IVA 3-deoxy-D-manno-oct-2-ulosonate transferase (EC 2.4.99.12), encoded by Y75_p3541. KEGG R04658.
- H(+) + lipid IVA(4-) + ADP ⇌ lipid A disaccharide + ATP in the intracellular. ATP:2,3,2',3'-tetrakis(3-hydroxytetradecanoyl)-D-glucosaminyl-beta-D-1,6-glucosaminyl-alpha-phosphate 4-O'-phosphotransferase (EC 2.7.1.130), encoded by Y75_p0887. KEGG R04657.
- H(+) + lipid A disaccharide + UDP ⇌ UDP-2,3-bis(3-hydroxytetradecanoyl)-D-glucosamine(2-) + lipid X(2-) in the intracellular. UDP-2,3-bis(3-hydroxytetradecanoyl)glucosamine:2,3-bis-(3-hydroxytetradecanoyl)-alpha-D-glucosaminyl-1-phosphate 2,3-bis(3-hydroxytetradecanoyl)-glucosaminyltransferase (EC 2.4.1.182), encoded by Y75_p0178. KEGG R04606.
- 2 H(+) + lipid X(2-) + UMP(2-) ⇌ UDP-2,3-bis(3-hydroxytetradecanoyl)-D-glucosamine(2-) + H2O in the intracellular. UDP-2,3-bis[(3R)-3-hydroxymyristoyl]-alpha-D-glucosamine 2,3-bis[(3R)-3-hydroxymyristoyl]-beta-D-glucosaminyl 1-phosphate phosphohydrolase (EC 3.6.1.54), encoded by Y75_p0510. KEGG R04549.
- UDP-2,3-bis(3-hydroxytetradecanoyl)-D-glucosamine(2-) + holo-[acyl-carrier protein] ⇌ (3R)-3-Hydroxytetradecanoyl-[acyl-carrier protein] + UDP-3-O-[(3R)-3-hydroxytetradecanoyl]-D-glucosamine(1-) in the intracellular. (3R)-3-hydroxymyristoyl-[acyl-carrier protein]:UDP-3-O-[(3R)-3-hydroxymyristoyl]-alpha-D-glucosamine N-acetyltransferase (EC 2.3.1.191), encoded by Y75_p0175. KEGG R04550.
- UDP-3-O-[(3R)-3-hydroxytetradecanoyl]-N-acetyl-alpha-D-glucosamine + holo-[acyl-carrier protein] ⇌ (3R)-3-Hydroxytetradecanoyl-[acyl-carrier protein] + UDP-N-acetyl-alpha-D-glucosamine(2-) in the intracellular. (R)-3-Hydroxytetradecanoly-[acyl-carrier-protein]:UDP-N-acetyl-glucosamine 3-O-(3-hydroxytetradecanoyl)transferase (EC 2.3.1.129), encoded by Y75_p0177. KEGG R04567.
- H2O + UDP-3-O-[(3R)-3-hydroxytetradecanoyl]-N-acetyl-alpha-D-glucosamine ⇌ UDP-3-O-[(3R)-3-hydroxytetradecanoyl]-D-glucosamine(1-) + acetate in the intracellular. UDP-3-O-[(3R)-3-hydroxymyristoyl]-N-acetylglucosamine amidohydrolase (EC 3.5.1.108), encoded by Y75_p0095. KEGG R04587.
- H2O + D-glycero-alpha-D-manno-heptose 1,7-bisphosphate ⇌ D-glycero-alpha-D-manno-heptose 1-phosphate + phosphate in the intracellular. D-glycero-alpha-D-manno-heptose 1,7-bisphosphate 7-phosphohydrolase (EC 3.1.3.83), encoded by Y75_p0197. KEGG R09771.
- sedoheptulose 7-phosphate(2-) ⇌ D-glycero-alpha-D-manno-heptose 7-phosphate in the intracellular. D-glycero-alpha-D-manno-heptose 7-phosphate aldose-ketose-isomerase (EC 5.3.1.28), encoded by Y75_p0213. KEGG R09769.

Genes: Y75_p0890, Y75_p3118, Y75_p0887, Y75_p0178, Y75_p3548, Y75_p0213, Y75_p0197, Y75_p2978, Y75_p1024, Y75_p1831, Y75_p3541, Y75_p3555, Y75_p0510, Y75_p1187, Y75_p0175, Y75_p0095, Y75_p0177

Subsystem: Lipopolysaccharide biosynthesis